Ubiquinone and other terpenoid-quinone biosynthesis in Ruminiclostridium thermocellum DSM 2360
Subsystem of AGORA2 Ruminiclostridium thermocellum DSM 2360, a genome-scale metabolic model of Ruminiclostridium thermocellum DSM 2360, version 2.01. It holds 13 reactions.

1. Chorismate pyruvate lyase (CHRPL), EC 4.1.3.40
   chorismate → 4-hydroxybenzoate + Pyruvate  (cytosol)

2. Hydroxybenzoate octaprenyltransferase (HBZOPT), EC 2.5.1.39
   4-hydroxybenzoate + all-trans-Octaprenyl diphosphate → 3-Octaprenyl-4-hydroxybenzoate + Diphosphate  (cytosol)

3. Octaprenyl-hydroxybenzoate decarboxylase (OPHBDC), EC 4.1.1.-
   3-Octaprenyl-4-hydroxybenzoate + H+ → 2-Octaprenylphenol + CO2  (cytosol)

4. 2-Octaprenylphenol hydroxylase (anaerobic) (OPHHX3)
   2-Octaprenylphenol + 2 ATP + 3 H2O + NAD+ → 2-Octaprenyl-6-hydroxyphenol + 2 ADP + 3 H+ + NADH + 2 phosphate  (cytosol)

5. 2-octaprenyl-6-hydroxyphenol methylase (OHPHM), EC 2.1.1.222, 2.1.1.64
   2-Octaprenyl-6-hydroxyphenol + S-Adenosyl-L-methionine → 2-Octaprenyl-6-methoxyphenol + S-Adenosyl-L-homocysteine + H+  (cytosol)

6. 2-octaprenyl-6-methoxyphenol hydroxylase (anaerobic) (OMPHHX3), EC 1.14.13.-
   2-Octaprenyl-6-methoxyphenol + 2 ATP + 3 H2O + NAD+ → 2-Octaprenyl-6-methoxy-1,4-benzoquinol + 2 ADP + 3 H+ + NADH + 2 phosphate  (cytosol)

7. 2-Octaprenyl-6-methoxy-benzoquinol methylase (OMBZLM), EC 2.1.1.201
   2-Octaprenyl-6-methoxy-1,4-benzoquinol + S-Adenosyl-L-methionine → 2-Octaprenyl-3-methyl-6-methoxy- 1,4-benzoquinol + S-Adenosyl-L-homocysteine + H+  (cytosol)

8. 2-Octaprenyl-3-methyl-6-methoxy-1,4-benzoquinol hydroxylase (anaerobic) (OMMBLHX3), EC 1.14.13.-
   2-Octaprenyl-3-methyl-6-methoxy- 1,4-benzoquinol + 2 ATP + 3 H2O + NAD+ → 2-Octaprenyl-3-methyl-5-hydroxy-6-methoxy-1,4-benzoquinol + 2 ADP + 3 H+ + NADH + 2 phosphate  (cytosol)

9. 3-Dimethylubiquinonol 3-methyltransferase (DMQMT), EC 2.1.1.64
   2-Octaprenyl-3-methyl-5-hydroxy-6-methoxy-1,4-benzoquinol + S-Adenosyl-L-methionine → S-Adenosyl-L-homocysteine + H+ + Ubiquinol-8  (cytosol)

10. S-adenosylmethione:2-demthylmenaquinone methyltransferase (menaquinone 7), reversed (AMMQT7rev), EC 2.1.1.163
   S-Adenosyl-L-homocysteine + H+ + Menaquinone 7 → 2-Demethylmenaquinone 7 + S-Adenosyl-L-methionine  (cytosol)

11. 1,4-dihydroxy-2-naphthoate polyprenyltransferase (DHNAOT7), EC 2.5.1.74
   2-Demethylmenaquinone 7 + CO2 + NADH + Diphosphate → 1,4-Dihydroxy-2-naphthoate + all-trans-Heptaprenyl diphosphate + NAD+  (cytosol)

12. 1,4-dihydroxy-2-naphthoate octaprenyltransferase (DHNAOT4), EC 2.5.1.74
   1,4-Dihydroxy-2-naphthoate + H+ + all-trans-Octaprenyl diphosphate → 2-Demethylmenaquinol 8 + CO2 + Diphosphate  (cytosol)

13. S-adenosylmethione:2-demthylmenaquinone methyltransferase (menaquinone 8) (AMMQT8)
   2-Demethylmenaquinone 8 + S-Adenosyl-L-methionine → S-Adenosyl-L-homocysteine + H+ + Menaquinone 8  (cytosol)